pyrimidine conversions in an organism or community that the file does not name
Subsystem of MM130.1 (migp11/consistency-analysis), a genome-scale metabolic model of an organism or community that the file does not name. It holds 56 reactions and 1 gene.

1. ATP:nucleoside-diphosphate phosphatransferase, EC 2.7.4.6
   UDP + ATP <=> UTP + ADP  (cytosol)
   Genes: GENE

2. Uridine triphosphate:AMP phosphotransferase, EC 2.7.4.10
   UTP + AMP <=> ADP + UDP  (cytosol)
   Genes: GENE

3. UTP:cytidine 5'-phosphotransferase, EC 2.7.1.48
   Cytidine + UTP <=> CMP + UDP  (cytosol)
   Genes: GENE

4. UTP:ammonia ligase(ADP-forming), EC 6.3.4.2
   ATP + NH3 + UTP <=> ADP + Phosphate + CTP + 2 H+  (cytosol)
   Genes: GENE

5. CTP aminohydrolase, EC 3.5.4.13
   CTP + H2O + H+ => NH3 + UTP  (cytosol)
   Genes: GENE

6. UTP:ammonia ligase(ADP-forming), EC 6.3.4.2
   ATP + UTP + H2O + L-Glutamine => DL-Glutaminic acid + ADP + Phosphate + CTP + 2 H+  (cytosol)
   Genes: GENE

7. CTP diphosphohydrolase, EC 3.6.1.5
   CTP + H2O => Phosphate + CDP + H+  (cytosol)
   Genes: GENE

8. ATP:CMP phosphotransferase, EC 2.7.4.14
   CMP + ATP <=> CDP + ADP  (cytosol)
   Genes: GENE

9. ATP:nucleoside-diphosphate phosphatransferase, EC 2.7.4.6
   CDP + ATP <=> CTP + ADP  (cytosol)
   Genes: GENE

10. UTP:uridine 5'-phosphotransferase, EC 2.7.1.48
   UTP + Uridine <=> UDP + UMP  (cytosol)
   Genes: GENE

11. Uridine 5'-monophosphate phosphohydrolase, EC 3.1.3.5
   UMP + H2O => Phosphate + H+ + Uridine  (cytosol)
   Genes: GENE

12. ATP:uridine 5'-phosphotransferase, EC 2.7.1.48
   ATP + Uridine <=> ADP + UMP  (cytosol)
   Genes: GENE

13. GTP:uridine 5'-phosphotransferase, EC 2.7.1.48
   Uridine + GTP <=> GDP + UMP  (cytosol)
   Genes: GENE

14. ITP:uridine 5'-phosphotransferase, EC 2.7.1.48
   ITP + Uridine <=> UMP + IDP  (cytosol)
   Genes: GENE

15. ATP:nucleoside-diphosphate phosphatransferase, EC 2.7.4.6
   ATP + IDP <=> ADP + ITP  (cytosol)
   Genes: GENE

16. ITP:cytidine 5'-phosphotransferase, EC 2.7.1.48
   Cytidine + ITP <=> CMP + IDP  (cytosol)
   Genes: GENE

17. dATP:uridine 5'-phosphotransferase, EC 2.7.1.48
   Uridine + dATP <=> UMP + dADP  (cytosol)
   Genes: GENE

18. dGTP:uridine 5'-phosphotransferase, EC 2.7.1.48
   dGTP + Uridine <=> dGDP + UMP  (cytosol)
   Genes: GENE

19. dTTP:uridine 5'-phosphotransferase, EC 2.7.1.48
   TTP + Uridine <=> UMP + dTDP  (cytosol)
   Genes: GENE

20. dCTP:uridine 5'-phosphotransferase, EC 2.7.1.48
   dCTP + Uridine <=> dCDP + UMP  (cytosol)
   Genes: GENE

21. dUTP:uridine 5'-phosphotransferase, EC 2.7.1.48
   Uridine + dUTP <=> dUDP + UMP  (cytosol)
   Genes: GENE

22. ATP:dTMP phosphotransferase, EC 2.7.4.4
   ATP + dUMP <=> dUDP + ADP  (cytosol)
   Genes: GENE

23. ATP:nucleoside-diphosphate phosphatransferase, EC 2.7.4.6
   dUDP + ATP <=> dUTP + ADP  (cytosol)
   Genes: GENE

24. dUTP:cytidine 5'-phosphotransferase, EC 2.7.1.48
   Cytidine + dUTP <=> dUDP + CMP  (cytosol)
   Genes: GENE

25. ATP:CMP phosphotransferase, EC 2.7.4.14
   ADP + dCDP => dCMP + ATP  (cytosol)
   Genes: GENE

26. 2'-Deoxycytidine 5'-monophosphate phosphohydrolase, EC 3.1.3.5
   dCMP + H2O => Deoxycytidine + Phosphate + H+  (cytosol)
   Genes: GENE

27. Deoxycytidine aminohydrolase, EC 3.5.4.5
   Deoxycytidine + H2O + H+ => Deoxyuridine + NH3  (cytosol)
   Genes: GENE

28. ATP:deoxyuridine 5'-phosphotransferase, EC 2.7.1.21
   ATP + Deoxyuridine <=> dUMP + ADP  (cytosol)
   Genes: GENE

29. 5,10-Methylenetetrahydrofolate:dUMP C-methyltransferase, EC 2.1.1.45
   5-10-Methylenetetrahydrofolate + dUMP => dTMP + Dihydrofolate  (cytosol)
   Genes: GENE

30. ATP:thymidine 5'-phosphotransferase, EC 2.7.1.21
   ATP + Thymidine <=> ADP + dTMP  (cytosol)
   Genes: GENE

31. Thymidylate 5'-phosphohydrolase, EC 3.1.3.5
   dTMP + H2O => Phosphate + Thymidine + H+  (cytosol)
   Genes: GENE

32. Thymidine:orthophosphate deoxyribosyltransferase, EC 2.4.2.4
   Phosphate + Thymidine + H+ <=> deoxyribose-1-phosphate + Thymine  (cytosol)
   Genes: GENE

33. deoxyuridine:orthophosphate 2-deoxy-D-ribosyltransferase, EC 2.4.2.1
   Phosphate + H+ + Deoxyuridine <=> Uracil + deoxyribose-1-phosphate  (cytosol)
   Genes: GENE

34. UMP:pyrophosphate phosphoribosyltransferase, EC 2.4.2.9
   PRPP + Uracil => UMP + PPi  (cytosol)
   Genes: GENE

35. Uridine:orthophosphate ribosyltransferase, EC 2.4.2.3
   Phosphate + Uridine + H+ <=> Ribose 1-phosphate + Uracil  (cytosol)
   Genes: GENE

36. Cytidine:orthophosphate alpha-D-ribosyltransferase, EC 2.4.2.2
   Cytidine + Phosphate + H+ <=> Cytosine + Ribose 1-phosphate  (cytosol)
   Genes: GENE

37. Cytidine-5'-monophosphate phosphoribo(deoxyribo)hydrolase, EC 3.2.2.10
   CMP + H2O <=> Cytosine + ribose-5-phosphate  (cytosol)
   Genes: GENE

38. Cytosine aminohydrolase, EC 3.5.4.1
   Cytosine + H2O + H+ => NH3 + Uracil  (cytosol)
   Genes: GENE

39. ATP:dTMP phosphotransferase, EC 2.7.4.9
   dTMP + ATP => ADP + dTDP  (cytosol)
   Genes: GENE

40. ATP:nucleoside-diphosphate phosphatransferase, EC 2.7.4.6
   dTDP + ATP <=> TTP + ADP  (cytosol)
   Genes: GENE

41. dTTP:cytidine 5'-phosphotransferase, EC 2.7.1.48
   TTP + Cytidine <=> CMP + dTDP  (cytosol)
   Genes: GENE

42. 5,10-methylenetetrahydrofolate,FADH2:dUMP C-methyltransferase, EC 2.1.1.148
   5-10-Methylenetetrahydrofolate + dUMP + FADH2 <=> FAD + Tetrahydrofolate + dTMP  (cytosol)
   Genes: GENE

43. ATP:nucleoside-diphosphate phosphatransferase, EC 2.7.4.6
   ATP + dCDP <=> dCTP + ADP  (cytosol)
   Genes: GENE

44. dCTP aminohydrolase, EC 3.5.4.13
   dCTP + H2O + H+ => NH3 + dUTP  (cytosol)
   Genes: GENE

45. dCTP:cytidine 5'-phosphotransferase, EC 2.7.1.48
   dCTP + Cytidine <=> CMP + dCDP  (cytosol)
   Genes: GENE

46. dGTP:cytidine 5'-phosphotransferase, EC 2.7.1.48
   Cytidine + dGTP <=> dGDP + CMP  (cytosol)
   Genes: GENE

47. dATP:cytidine 5'-phosphotransferase, EC 2.7.1.48
   Cytidine + dATP <=> CMP + dADP  (cytosol)
   Genes: GENE

48. Cytidine-5'-monophosphate phosphohydrolase, EC 3.1.3.5
   CMP + H2O => Cytidine + Phosphate + H+  (cytosol)
   Genes: GENE

49. ATP:cytidine 5'-phosphotransferase, EC 2.7.1.48
   ATP + Cytidine <=> CMP + ADP  (cytosol)
   Genes: GENE

50. GTP:cytidine 5'-phosphotransferase, EC 2.7.1.48
   GTP + Cytidine <=> GDP + CMP  (cytosol)
   Genes: GENE

51. Cytidine aminohydrolase, EC 3.5.4.5
   Cytidine + H2O + H+ => NH3 + Uridine  (cytosol)
   Genes: GENE

52. 5-Methylcytosine aminohydrolase, EC 3.5.4.1
   5-Methylcytosine + H2O + H+ => NH3 + Thymine  (cytosol)
   Genes: GENE

53. Nicotinate D-ribonucleoside:orthophosphate ribosyltransferase, EC 2.4.2.1
   Phosphate + Nicotinate D-ribonucleoside => Ribose 1-phosphate + Niacin  (cytosol)
   Genes: GENE

54. 2',3'-Cyclic UMP 3'-nucleotidohydrolase, EC 3.1.4.16
   2',3'-Cyclic UMP + H2O => 3'-UMP  (cytosol)
   Genes: GENE

55. 2',3'-Cyclic CMP 3'-nucleotidohydrolase, EC 3.1.4.16
   2',3'-Cyclic CMP + H2O => 3'-CMP  (cytosol)
   Genes: GENE

56. TRDR, EC 1.8.1.9
   trdox + NADPH + H+ => NADP + trdrd  (cytosol)
   Genes: GENE